# D-Amino acid metabolism - Thalassotalea sp. LPB0316
KEGG pathway thab00470
Organism: Thalassotalea sp. LPB0316 (Prokaryotes > Bacteria > other Gammaproteobacteria > Thalassotalea)
Derived from the reference map by orthology, which does not show that the pathway is active here.
Class: Metabolism > Metabolism of other amino acids

[Reactions]
L-Alanine <=> D-Alanine (R00401, EC 5.1.1.1). Catalysed by alanine racemase: alr (LP316_01345).
D-Alanine => D-Alanyl-D-alanine. ATP + 2 D-Alanine <=> ADP + Orthophosphate + D-Alanyl-D-alanine (R01150, EC 6.3.2.4). Catalysed by D-alanine-D-alanine ligase: LP316_00860.
D-Glutamate => UDP-N-acetylmuramoyl-L-alanyl-D-glutamate. ATP + UDP-N-acetylmuramoyl-L-alanine + D-Glutamate <=> ADP + Orthophosphate + UDP-N-acetylmuramoyl-L-alanyl-D-glutamate (R02783, EC 6.3.2.9). Catalysed by UDP-N-acetylmuramoylalanine--D-glutamate ligase: murD (LP316_00880).
L-Glutamate <=> D-Glutamate (R00260, EC 5.1.1.3). Catalysed by glutamate racemase: murI (LP316_15535).
D-Cysteine => Pyruvate. D-Cysteine + H2O <=> Hydrogen sulfide + Ammonia + Pyruvate (R01874, EC 4.4.1.15). Catalysed by D-cysteine desulfhydrase: LP316_05415.
LL-2,6-Diaminoheptanedioate <=> meso-2,6-Diaminoheptanedioate (R02735, EC 5.1.1.7). Catalysed by diaminopimelate epimerase: dapF (LP316_03055).
meso-2,6-Diaminoheptanedioate => L-Lysine. meso-2,6-Diaminoheptanedioate <=> L-Lysine + CO2 (R00451, EC 4.1.1.20). Catalysed by diaminopimelate decarboxylase: lysA (LP316_03060).
